Cardiolipin Biosynthesis CL(18:1(11Z)/20:0/20:1(11Z)/20:1(11Z)) (SMP0099665, PW100688)

Organism: Drosophila melanogaster
Category: Metabolic

Reactions
1. NADH + Dihydroxyacetone phosphate + Hydrogen Ion => NAD + Glycerol 3-phosphate; catalyst: Glycerol-3-phosphate dehydrogenase [NAD(+)], cytoplasmic (Gpdh)
2. Glycerol 3-phosphate + cis-Vaccenoyl-CoA => Coenzyme A + LPA(18:1(11Z)/0:0); catalyst: BcDNA.GH07066 (mino)
3. Eicosanoyl-CoA + LPA(18:1(11Z)/0:0) => Coenzyme A + PA(18:1(11Z)/20:0); catalyst: 1-acyl-sn-glycerol-3-phosphate acyltransferase (Agpat1)
4. Transport: PA(18:1(11Z)/20:0) [Mitochondrial Outer Membrane] => PA(18:1(11Z)/20:0) [Mitochondrial Inner Membrane]
5. Cytidine triphosphate + PA(18:1(11Z)/20:0) => Pyrophosphate + CDP-DG(18:1(11Z)/20:0); catalyst: Phosphatidate cytidylyltransferase (CdsA-RA); EC 2.7.7.41
6. CDP-DG(18:1(11Z)/20:0) + Glycerol 3-phosphate => Cytidine monophosphate + PGP(18:1(11Z)/20:0); catalyst: CDP-diacylglycerol--glycerol-3-phosphate 3-phosphatidyltransferase (PL D); EC 2.7.8.5
7. Water + PGP(18:1(11Z)/20:0) => PG(18:1(11Z)/20:0) + Phosphate; catalyst: Phosphatidylglycerophosphatase and protein-tyrosine phosphatase 1 (PTPMT1)
8. PG(18:1(11Z)/20:0) + CDP-DG(20:1(11Z)/20:1(11Z)) => Cytidine monophosphate + CL(18:1(11Z)/20:0/20:1(11Z)/20:1(11Z)); catalyst: Probable cardiolipin synthase (CMP-forming) (CLS)

Linked pathways
Glycolysis via Dihydroxyacetone phosphate

Proteins
Phosphatidate cytidylyltransferase (CdsA-RA, B6IDT4); BcDNA.GH07066 (mino, Q9Y137); 1-acyl-sn-glycerol-3-phosphate acyltransferase (Agpat1, Q9VYJ4); Glycerol-3-phosphate dehydrogenase [NAD(+)], cytoplasmic (Gpdh, Q9VML0); CDP-diacylglycerol--glycerol-3-phosphate 3-phosphatidyltransferase (PL D, Q9VE36); Phosphatidylglycerophosphatase and protein-tyrosine phosphatase 1 (PTPMT1, Q9VCI6); Probable cardiolipin synthase (CMP-forming) (CLS, Q9VBN4)

Metabolites
CDP-DG(18:1(11Z)/20:0); CDP-DG(20:1(11Z)/20:1(11Z)); CL(18:1(11Z)/20:0/20:1(11Z)/20:1(11Z)); Coenzyme A; Cytidine monophosphate; Cytidine triphosphate; Dihydroxyacetone phosphate; Eicosanoyl-CoA; Glycerol 3-phosphate; Hydrogen Ion; LPA(18:1(11Z)/0:0); NAD; NADH; PA(18:1(11Z)/20:0); PG(18:1(11Z)/20:0); PGP(18:1(11Z)/20:0); Phosphate; Pyrophosphate; Water; cis-Vaccenoyl-CoA

Description
Cardiolipin (CL) is an important component of the inner mitochondrial membrane where it constitutes about 20% of the total lipid composition. It is essential for the optimal function of numerous enzymes that are involved in mitochondrial energy metabolism (Wikipedia). Cardiolipin biosynthesis occurs mainly in the mitochondria, but there also exists an alternative synthesis route for CDP-diacylglycerol that takes place in the endoplasmic reticulum. This second route may supplement this pathway. All membrane-localized enzymes are coloured dark green in the image. First, dihydroxyacetone phosphate (or glycerone phosphate) from glycolysis is used by the cytosolic enzyme glycerol-3-phosphate dehydrogenase [NAD(+)] to synthesize sn-glycerol 3-phosphate. Second, the mitochondrial outer membrane enzyme glycerol-3-phosphate acyltransferase esterifies an acyl-group to the sn-1 position of sn-glycerol 3-phosphate to form 1-acyl-sn-glycerol 3-phosphate (lysophosphatidic acid or LPA). Third, the enzyme 1-acyl-sn-glycerol-3-phosphate acyltransferase converts LPA into phosphatidic acid (PA or 1,2-diacyl-sn-glycerol 3-phosphate) by esterifying an acyl-group to the sn-2 position of the glycerol backbone. PA is then transferred to the inner mitochondrial membrane to continue cardiolipin synthesis. Fourth, magnesium-dependent phosphatidate cytidylyltransferase catalyzes the conversion of PA into CDP-diacylglycerol. Fifth, CDP-diacylglycerol--glycerol-3-phosphate 3-phosphatidyltransferase synthesizes phosphatidylglycerophosphate (PGP). Sixth, phosphatidylglycerophosphatase and protein-tyrosine phosphatase dephosphorylates PGP to form phosphatidylglycerol (PG). Last, cardiolipin synthase catalyzes the synthesis of cardiolipin by transferring a phosphatidyl group from a second CDP-diacylglycerol to PG. It requires a divalent metal cation cofactor.